1660.0 (lanl/friendlyNets): ubiquinol-8 biosynthesis (eukaryotic)
Organism: Schaalia odontolytica
3 reactions.
The model file names no subsystems; reactions are grouped by the subsystem or pathway that their identifiers have in BiGG, VMH, KEGG or MetaCyc, so a group may be only a fragment of its pathway.

1. RXN-9277, EC 1.14.13.-
   NADPH + O2 + H+ + 3-Octaprenyl-4-hydroxybenzoate => 3,4-dihydroxy-5-all-trans-octaprenylbenzoate + H2O + NADP  (cytosol)

2. 3-octaprenyl-4,5-dihydroxybenzoate methyltransferase, EC 2.1.1.114
   S-Adenosyl-L-methionine + 3,4-dihydroxy-5-all-trans-octaprenylbenzoate => S-Adenosyl-homocysteine + H+ + 3-(3,7,11,15,19,23-octamethyltetracosa-2,6,10,14,18,22-hexaenyl) -4-hydroxy-5-methoxy-benzoic acid  (cytosol)

3. RXN-9283, EC 4.1.1.-
   3-(3,7,11,15,19,23-octamethyltetracosa-2,6,10,14,18,22-hexaenyl) -4-hydroxy-5-methoxy-benzoic acid + H+ => CO2 + 2-Octaprenyl-6-methoxyphenol  (cytosol)